lane122s000540_bin.1.p (franciscozorrilla/soil_auxo): Glycerophospholipid metabolism
Organism: an organism or community that the file does not name
135 reactions and 19 genes.
The model file names no subsystems; reactions are grouped by the subsystem or pathway that their identifiers have in BiGG, VMH, KEGG or MetaCyc, so a group may be only a fragment of its pathway.

- 2-Acyl-sn-glycero-3-phosphoethanolamine (n-C14:0) + ATP + Tetradecanoate (n-C14:0) -> AMP + Phosphatidylethanolamine (ditetradecanoyl, n-C14:0) + Diphosphate in the cytosol. 2-acyl-glycerophospho-ethanolamine acyltransferase (n-C14:0), encoded by NODE_84_length_27354_cov_14_438171_25.
- 2-Acyl-sn-glycero-3-phosphoethanolamine (n-C16:0) + ATP + Hexadecanoate (n-C16:0) -> AMP + Phosphatidylethanolamine (dihexadecanoyl, n-C16:0) + Diphosphate in the cytosol. 2-acyl-glycerophospho-ethanolamine acyltransferase (n-C16:0) (EC 2.3.1.40), encoded by NODE_84_length_27354_cov_14_438171_25.
- 2-Acyl-sn-glycero-3-phosphoethanolamine (n-C18:0) + ATP + Octadecanoate (n-C18:0) -> AMP + Phosphatidylethanolamine (dioctadecanoyl, n-C18:0) + Diphosphate in the cytosol. 2-acyl-glycerophospho-ethanolamine acyltransferase (n-C18:0) (EC 2.3.1.40), encoded by NODE_84_length_27354_cov_14_438171_25.
- 2-Acyl-sn-glycero-3-phosphoethanolamine (n-C18:1) + ATP + Octadecenoate (n-C18:1) -> AMP + Phosphatidylethanolamine (dioctadec-11-enoyl, n-C18:1) + Diphosphate in the cytosol. 2-acyl-glycerophospho-ethanolamine acyltransferase (n-C18:1), encoded by NODE_84_length_27354_cov_14_438171_25.
- 2-Acyl-sn-glycero-3-phosphoglycerol (n-C14:0) + ATP + Tetradecanoate (n-C14:0) -> AMP + Phosphatidylglycerol (ditetradecanoyl, n-C14:0) + Diphosphate in the cytosol. 2-acyl-glycerophospho-glycerol acyltransferase (n-C14:0), encoded by NODE_84_length_27354_cov_14_438171_25.
- 2-Acyl-sn-glycero-3-phosphoglycerol (n-C16:0) + ATP + Hexadecanoate (n-C16:0) -> AMP + Phosphatidylglycerol (dihexadecanoyl, n-C16:0) + Diphosphate in the cytosol. 2-acyl-glycerophospho-glycerol acyltransferase (n-C16:0), encoded by NODE_84_length_27354_cov_14_438171_25.
- 2-Acyl-sn-glycero-3-phosphoglycerol (n-C18:0) + ATP + Octadecanoate (n-C18:0) -> AMP + Phosphatidylglycerol (dioctadecanoyl, n-C18:0) + Diphosphate in the cytosol. 2-acyl-glycerophospho-glycerol acyltransferase (n-C18:0), encoded by NODE_84_length_27354_cov_14_438171_25.
- 2-Acyl-sn-glycero-3-phosphoglycerol (n-C18:1) + ATP + Octadecenoate (n-C18:1) -> AMP + Phosphatidylglycerol (dioctadec-11-enoyl, n-C18:1) + Diphosphate in the cytosol. 2-acyl-glycerophospho-glycerol acyltransferase (n-C18:1), encoded by NODE_84_length_27354_cov_14_438171_25.
- Dodecanoyl-ACP (n-C12:0ACP) + H+ + Phosphate -> Acyl carrier protein + Dodecanoly-phosphate (n-C12:0) in the cytosol. Acyl-(acyl carrier protein):phosphate acyltransferase (C12:0), encoded by NODE_11_length_146204_cov_15_020345_43 or (NODE_11_length_146204_cov_15_020345_43 and NODE_11_length_146204_cov_15_020345_47).
- Dodecanoly-phosphate (n-C12:0) + Glycerol 3-phosphate -> 1-dodecanoyl-sn-glycerol 3-phosphate + H+ + Phosphate in the cytosol. Acyl-phosphate:glycerol-3-phosphate acyltransferase (C12:0), encoded by NODE_9_length_152568_cov_14_830200_89.
- 1-dodecanoyl-sn-glycerol 3-phosphate + Dodecanoyl-ACP (n-C12:0ACP) -> Acyl carrier protein + 1,2-didodecanoyl-sn-glycerol 3-phosphate in the cytosol. 1-tetradecanoyl-sn-glycerol 3-phosphate O-acyltransferase (n-C12:0) (EC 2.3.1.51), encoded by NODE_16_length_120641_cov_15_527181_16 or NODE_29_length_85994_cov_15_718950_39.
- CTP + H+ + 1,2-didodecanoyl-sn-glycerol 3-phosphate -> CDP-1,2-didodecanoylglycerol + Diphosphate in the cytosol. CDP-diacylglycerol synthetase (n-C12:0) (EC 2.7.7.41), no gene assigned.
- CDP-1,2-didodecanoylglycerol + H2O -> CMP + 2 H+ + 1,2-didodecanoyl-sn-glycerol 3-phosphate in the cytosol. CDP-Diacylglycerol pyrophostatase (n-C12:0) (EC 3.6.1.26), encoded by NODE_20_length_99052_cov_15_453882_66.
- H2O + 1,2-didodecanoyl-sn-glycerol 3-phosphate -> 1,2-Diacyl-sn-glycerol (didodecanoyl, n-C12:0) + Phosphate in the cytosol. Phosphatidate phosphatase (n-C12:0), no gene assigned.
- 1,2-Diacyl-sn-glycerol (didodecanoyl, n-C12:0) + ATP -> ADP + H+ + 1,2-didodecanoyl-sn-glycerol 3-phosphate in the cytosol. Diacylglycerol kinase (n-C12:0), encoded by NODE_115_length_16022_cov_15_203449_15.
- CDP-1,2-didodecanoylglycerol + Glycerol 3-phosphate -> CMP + H+ + Phosphatidylglycerophosphate (didodecanoyl, n-C12:0) in the cytosol. Phosphatidylglycerol synthase (n-C12:0) (EC 2.7.8.5), encoded by NODE_11_length_146204_cov_15_020345_69.
- CDP-1,2-didodecanoylglycerol + L-Serine -> CMP + H+ + Phosphatidylserine (didodecanoyl, n-C12:0) in the cytosol. Phosphatidylserine syntase (n-C12:0) (EC 2.7.8.8), no gene assigned.
- H+ + Phosphatidylserine (didodecanoyl, n-C12:0) -> CO2 + Phosphatidylethanolamine (didodecanoyl, n-C12:0) in the cytosol. Phosphatidylserine decarboxylase (n-C12:0) (EC 4.1.1.65), encoded by NODE_49_length_51821_cov_16_250676_48.
- Dodecanoly-phosphate (n-C12:0) + H2O -> Dodecanoate (n-C12:0) + 2 H+ + Phosphate in the cytosol. Acylphosphatase (C12:0), encoded by NODE_14_length_134205_cov_15_818606_101.
- 2-Acyl-sn-glycero-3-phosphoethanolamine (n-C12:0) + ATP + Dodecanoate (n-C12:0) -> AMP + Phosphatidylethanolamine (didodecanoyl, n-C12:0) + Diphosphate in the cytosol. 2-acyl-glycerophospho-ethanolamine acyltransferase (n-C12:0), encoded by NODE_84_length_27354_cov_14_438171_25.
- 2-Acyl-sn-glycero-3-phosphoglycerol (n-C12:0) + ATP + Dodecanoate (n-C12:0) -> AMP + Phosphatidylglycerol (didodecanoyl, n-C12:0) + Diphosphate in the cytosol. 2-acyl-glycerophospho-glycerol acyltransferase (n-C12:0), encoded by NODE_84_length_27354_cov_14_438171_25.
- H+ + Phosphate + Cis-tetradec-7-enoyl-[acyl-carrier protein] (n-C14:1) -> Acyl carrier protein + Tetradecanoyl-phosphate (n-C14:1) in the cytosol. Acyl-(acyl carrier protein):phosphate acyltransferase (C14:1), encoded by NODE_11_length_146204_cov_15_020345_43 or (NODE_11_length_146204_cov_15_020345_43 and NODE_11_length_146204_cov_15_020345_47).
- Glycerol 3-phosphate + Tetradecanoyl-phosphate (n-C14:1) -> 1-tetradec-7-enoyl-sn-glycerol 3-phosphate + H+ + Phosphate in the cytosol. Acyl-phosphate:glycerol-3-phosphate acyltransferase (C14:1), encoded by NODE_9_length_152568_cov_14_830200_89.
- 1-tetradec-7-enoyl-sn-glycerol 3-phosphate + Cis-tetradec-7-enoyl-[acyl-carrier protein] (n-C14:1) -> Acyl carrier protein + 1,2-ditetradec-7-enoyl-sn-glycerol 3-phosphate in the cytosol. 1-tetradec-7-enoyl-sn-glycerol 3-phosphate O-acyltransferase (n-C14:1) (EC 2.3.1.51), encoded by NODE_29_length_85994_cov_15_718950_39.
- CTP + H+ + 1,2-ditetradec-7-enoyl-sn-glycerol 3-phosphate -> CDP-1,2-ditetradec-7-enoylglycerol + Diphosphate in the cytosol. CDP-diacylglycerol synthetase (n-C14:1) (EC 2.7.7.41), no gene assigned.
- CDP-1,2-ditetradec-7-enoylglycerol + H2O -> CMP + 2 H+ + 1,2-ditetradec-7-enoyl-sn-glycerol 3-phosphate in the cytosol. CDP-Diacylglycerol pyrophostatase (n-C14:1) (EC 3.6.1.26), encoded by NODE_20_length_99052_cov_15_453882_66.
- H2O + 1,2-ditetradec-7-enoyl-sn-glycerol 3-phosphate -> 1,2-Diacyl-sn-glycerol (ditetradec-7-enoyl, n-C14:1) + Phosphate in the cytosol. Phosphatidate phosphatase (n-C14:1), no gene assigned.
- 1,2-Diacyl-sn-glycerol (ditetradec-7-enoyl, n-C14:1) + ATP -> ADP + H+ + 1,2-ditetradec-7-enoyl-sn-glycerol 3-phosphate in the cytosol. Diacylglycerol kinase (n-C14:1), encoded by NODE_115_length_16022_cov_15_203449_15.
- CDP-1,2-ditetradec-7-enoylglycerol + Glycerol 3-phosphate -> CMP + H+ + Phosphatidylglycerophosphate (ditetradec-7-enoyl, n-C14:1) in the cytosol. Phosphatidylglycerol synthase (n-C14:1), encoded by NODE_11_length_146204_cov_15_020345_69.
- CDP-1,2-ditetradec-7-enoylglycerol + L-Serine -> CMP + H+ + Phosphatidylserine (ditetradec-7-enoyl, n-C14:1) in the cytosol. Phosphatidylserine syntase (n-C14:1), no gene assigned.
- H+ + Phosphatidylserine (ditetradec-7-enoyl, n-C14:1) -> CO2 + Phosphatidylethanolamine (ditetradec-7-enoyl, n-C14:1) in the cytosol. Phosphatidylserine decarboxylase (n-C14:1), encoded by NODE_49_length_51821_cov_16_250676_48.
- H2O + Tetradecanoyl-phosphate (n-C14:1) -> 2 H+ + Phosphate + Tetradecenoate (n-C14:1) in the cytosol. Acylphosphatase (C14:1), encoded by NODE_14_length_134205_cov_15_818606_101.
- 2-Acyl-sn-glycero-3-phosphoethanolamine (n-C14:1) + ATP + Tetradecenoate (n-C14:1) -> AMP + Phosphatidylethanolamine (ditetradec-7-enoyl, n-C14:1) + Diphosphate in the cytosol. 2-acyl-glycerophospho-ethanolamine acyltransferase (n-C14:1), encoded by NODE_84_length_27354_cov_14_438171_25.
- 2-Acyl-sn-glycero-3-phosphoglycerol (n-C14:1) + ATP + Tetradecenoate (n-C14:1) -> AMP + Phosphatidylglycerol (ditetradec-7-enoyl, n-C14:1) + Diphosphate in the cytosol. 2-acyl-glycerophospho-glycerol acyltransferase (n-C14:1), encoded by NODE_84_length_27354_cov_14_438171_25.
- H+ + Cis-hexadec-9-enoyl-[acyl-carrier protein] (n-C16:1) + Phosphate -> Acyl carrier protein + Hexadecanoyl-phosphate (n-C16:1) in the cytosol. Acyl-(acyl carrier protein):phosphate acyltransferase (C16:1), encoded by NODE_11_length_146204_cov_15_020345_43 or (NODE_11_length_146204_cov_15_020345_43 and NODE_11_length_146204_cov_15_020345_47).
- Glycerol 3-phosphate + Hexadecanoyl-phosphate (n-C16:1) -> 1-hexadec-9-enoyl-sn-glycerol 3-phosphate + H+ + Phosphate in the cytosol. Acyl-phosphate:glycerol-3-phosphate acyltransferase (C16:1), encoded by NODE_9_length_152568_cov_14_830200_89.
- 1-hexadec-9-enoyl-sn-glycerol 3-phosphate + Cis-hexadec-9-enoyl-[acyl-carrier protein] (n-C16:1) -> Acyl carrier protein + 1,2-dihexadec-9-enoyl-sn-glycerol 3-phosphate in the cytosol. 1-hexadec-7-enoyl-sn-glycerol 3-phosphate O-acyltransferase (n-C16:1) (EC 2.3.1.51), encoded by NODE_16_length_120641_cov_15_527181_16 or NODE_29_length_85994_cov_15_718950_39.
- CTP + H+ + 1,2-dihexadec-9-enoyl-sn-glycerol 3-phosphate -> CDP-1,2-dihexadec-9-enoylglycerol + Diphosphate in the cytosol. CDP-diacylglycerol synthetase (n-C16:1) (EC 2.7.7.41), no gene assigned.
- CDP-1,2-dihexadec-9-enoylglycerol + H2O -> CMP + 2 H+ + 1,2-dihexadec-9-enoyl-sn-glycerol 3-phosphate in the cytosol. CDP-Diacylglycerol pyrophostatase (n-C16:1) (EC 3.6.1.26), encoded by NODE_20_length_99052_cov_15_453882_66.
- H2O + 1,2-dihexadec-9-enoyl-sn-glycerol 3-phosphate -> 1,2-Diacyl-sn-glycerol (dihexadec-9-enoyl, n-C16:1) + Phosphate in the cytosol. Phosphatidate phosphatase (n-C16:1), no gene assigned.
- 1,2-Diacyl-sn-glycerol (dihexadec-9-enoyl, n-C16:1) + ATP -> ADP + H+ + 1,2-dihexadec-9-enoyl-sn-glycerol 3-phosphate in the cytosol. Diacylglycerol kinase (n-C16:1), encoded by NODE_115_length_16022_cov_15_203449_15.
- CDP-1,2-dihexadec-9-enoylglycerol + Glycerol 3-phosphate -> CMP + H+ + Phosphatidylglycerophosphate (dihexadec-9-enoyl, n-C16:1) in the cytosol. Phosphatidylglycerol synthase (n-C16:1) (EC 2.7.8.5), encoded by NODE_11_length_146204_cov_15_020345_69.
- CDP-1,2-dihexadec-9-enoylglycerol + L-Serine -> CMP + H+ + Phosphatidylserine (dihexadec-9-enoyl, n-C16:1) in the cytosol. Phosphatidylserine syntase (n-C16:1) (EC 2.7.8.8), no gene assigned.
- H+ + Phosphatidylserine (dihexadec-9-enoyl, n-C16:1) -> CO2 + Phosphatidylethanolamine (dihexadec-9enoyl, n-C16:1) in the cytosol. Phosphatidylserine decarboxylase (n-C16:1) (EC 4.1.1.65), encoded by NODE_49_length_51821_cov_16_250676_48.
- H2O + Hexadecanoyl-phosphate (n-C16:1) -> 2 H+ + Hexadecenoate (n-C16:1) + Phosphate in the cytosol. Acylphosphatase (C16:1), encoded by NODE_14_length_134205_cov_15_818606_101.
- 2-Acyl-sn-glycero-3-phosphoethanolamine (n-C16:1) + ATP + Hexadecenoate (n-C16:1) -> AMP + Phosphatidylethanolamine (dihexadec-9enoyl, n-C16:1) + Diphosphate in the cytosol. 2-acyl-glycerophospho-ethanolamine acyltransferase (n-C16:1), encoded by NODE_84_length_27354_cov_14_438171_25.
- 2-Acyl-sn-glycero-3-phosphoglycerol (n-C16:1) + ATP + Hexadecenoate (n-C16:1) -> AMP + Phosphatidylglycerol (dihexadec-9-enoyl, n-C16:1) + Diphosphate in the cytosol. 2-acyl-glycerophospho-glycerol acyltransferase (n-C16:1), encoded by NODE_84_length_27354_cov_14_438171_25.
- 1,2-Diacyl-sn-glycerol (ditetradecanoyl, n-C14:0) + ATP -> ADP + H+ + 1,2-ditetradecanoyl-sn-glycerol 3-phosphate in the cytosol. Diacylglycerol kinase (n-C14:0), encoded by NODE_115_length_16022_cov_15_203449_15.
- CTP + H+ + 1,2-ditetradecanoyl-sn-glycerol 3-phosphate -> CDP-1,2-ditetradecanoylglycerol + Diphosphate in the cytosol. CDP-diacylglycerol synthetase (n-C14:0) (EC 2.7.7.41), no gene assigned.
- CDP-1,2-ditetradecanoylglycerol + H2O -> CMP + 2 H+ + 1,2-ditetradecanoyl-sn-glycerol 3-phosphate in the cytosol. CDP-Diacylglycerol pyrophostatase (n-C14:0) (EC 3.6.1.26), encoded by NODE_20_length_99052_cov_15_453882_66.
- CDP-1,2-ditetradecanoylglycerol + Glycerol 3-phosphate -> CMP + H+ + Phosphatidylglycerophosphate (ditetradecanoyl, n-C14:0) in the cytosol. Phosphatidylglycerol synthase (n-C14:0), encoded by NODE_11_length_146204_cov_15_020345_69.
- 1,2-Diacyl-sn-glycerol (dihexadecanoyl, n-C16:0) + ATP -> ADP + H+ + 1,2-dihexadecanoyl-sn-glycerol 3-phosphate in the cytosol. Diacylglycerol kinase (n-C16:0) (EC 2.7.1.107), encoded by NODE_115_length_16022_cov_15_203449_15.
- CTP + H+ + 1,2-dihexadecanoyl-sn-glycerol 3-phosphate -> CDP-1,2-dihexadecanoylglycerol + Diphosphate in the cytosol. CDP-diacylglycerol synthetase (n-C16:0) (EC 2.7.7.41), no gene assigned.
- CDP-1,2-dihexadecanoylglycerol + Glycerol 3-phosphate -> CMP + H+ + Phosphatidylglycerophosphate (dihexadecanoyl, n-C16:0) in the cytosol. Phosphatidylglycerol synthase (n-C16:0) (EC 2.7.8.5), encoded by NODE_11_length_146204_cov_15_020345_69.
- 1,2-Diacyl-sn-glycerol (dioctadecanoyl, n-C18:0) + ATP -> ADP + H+ + 1,2-dioctadecanoyl-sn-glycerol 3-phosphate in the cytosol. Diacylglycerol kinase (n-C18:0), encoded by NODE_115_length_16022_cov_15_203449_15.
- CTP + H+ + 1,2-dioctadecanoyl-sn-glycerol 3-phosphate -> CDP-1,2-dioctadecanoylglycerol + Diphosphate in the cytosol. CDP-diacylglycerol synthetase (n-C18:0) (EC 2.7.7.41), no gene assigned.
- CDP-1,2-dioctadecanoylglycerol + H2O -> CMP + 2 H+ + 1,2-dioctadecanoyl-sn-glycerol 3-phosphate in the cytosol. CDP-Diacylglycerol pyrophostatase (n-C18:0) (EC 3.6.1.26), encoded by NODE_20_length_99052_cov_15_453882_66.
- CDP-1,2-dioctadecanoylglycerol + Glycerol 3-phosphate -> CMP + H+ + Phosphatidylglycerophosphate (dioctadecanoyl, n-C18:0) in the cytosol. Phosphatidylglycerol synthase (n-C18:0) (EC 2.7.8.5), encoded by NODE_11_length_146204_cov_15_020345_69.
- 1,2-Diacyl-sn-glycerol (dioctadec-11-enoyl, n-C18:1) + ATP -> ADP + H+ + 1,2-dioctadec-11-enoyl-sn-glycerol 3-phosphate in the cytosol. Diacylglycerol kinase (n-C18:1), encoded by NODE_115_length_16022_cov_15_203449_15.
- CTP + H+ + 1,2-dioctadec-11-enoyl-sn-glycerol 3-phosphate -> CDP-1,2-dioctadec-11-enoylglycerol + Diphosphate in the cytosol. CDP-diacylglycerol synthetase (n-C18:1) (EC 2.7.7.41), no gene assigned.
- CDP-1,2-dioctadec-11-enoylglycerol + H2O -> CMP + 2 H+ + 1,2-dioctadec-11-enoyl-sn-glycerol 3-phosphate in the cytosol. CDP-Diacylglycerol pyrophostatase (n-C18:1) (EC 3.6.1.26), encoded by NODE_20_length_99052_cov_15_453882_66.
- CDP-1,2-dioctadec-11-enoylglycerol + Glycerol 3-phosphate -> CMP + H+ + Phosphatidylglycerophosphate (dioctadec-11-enoyl, n-C18:1) in the cytosol. Phosphatidylglycerol synthase (n-C18:1) (EC 2.7.8.5), encoded by NODE_11_length_146204_cov_15_020345_69.
- Dihydroxyacetone phosphate + H+ + NADH <-> Glycerol 3-phosphate + NAD+ in the cytosol. Glycerol 3 phosphate dehydrogenase  NAD (EC 1.1.1.8, 1.1.1.94), encoded by NODE_1_length_358240_cov_15_196570_184 or NODE_48_length_52139_cov_16_447025_49.
- Dodecanoyl-ACP (n-C12:0ACP) + Glycerol 3-phosphate -> 1-dodecanoyl-sn-glycerol 3-phosphate + Acyl carrier protein in the cytosol. Glycerol-3-phosphate acyltransferase (C12:0) (EC 2.3.1.15), encoded by NODE_11_length_146204_cov_15_020345_43 or NODE_11_length_146204_cov_15_020345_47.
- Glycerol 3-phosphate + Cis-tetradec-7-enoyl-[acyl-carrier protein] (n-C14:1) -> 1-tetradec-7-enoyl-sn-glycerol 3-phosphate + Acyl carrier protein in the cytosol. Glycerol-3-phosphate acyltransferase (C14:1) (EC 2.3.1.15), encoded by NODE_11_length_146204_cov_15_020345_47.
- Glycerol 3-phosphate + Cis-hexadec-9-enoyl-[acyl-carrier protein] (n-C16:1) -> 1-hexadec-9-enoyl-sn-glycerol 3-phosphate + Acyl carrier protein in the cytosol. Glycerol-3-phosphate acyltransferase (C16:1) (EC 2.3.1.15), encoded by NODE_11_length_146204_cov_15_020345_43 or NODE_11_length_146204_cov_15_020345_47.
- Sn-Glycero-3-phosphocholine + H2O -> Choline + Glycerol 3-phosphate + H+ in the cytosol. Glycerophosphodiester phosphodiesterase (Glycerophosphocholine) (EC 3.1.4.2, 3.1.4.46), encoded by NODE_30_length_83708_cov_15_263443_56.
- Sn-Glycero-3-phosphoethanolamine + H2O -> Ethanolamine + Glycerol 3-phosphate + H+ in the cytosol. Glycerophosphodiester phosphodiesterase (Glycerophosphoethanolamine) (EC 3.1.4.2, 3.1.4.46), encoded by NODE_30_length_83708_cov_15_263443_56.
- Glycerophosphoserine + H2O -> Glycerol 3-phosphate + H+ + L-Serine in the cytosol. Glycerophosphodiester phosphodiesterase (Glycerophosphoserine) (EC 3.1.4.46), encoded by NODE_30_length_83708_cov_15_263443_56.
- Glycerophosphoglycerol + H2O -> Glycerol 3-phosphate + Glycerol + H+ in the cytosol. Glycerophosphodiester phosphodiesterase (Glycerophosphoglycerol) (EC 3.1.4.46), encoded by NODE_30_length_83708_cov_15_263443_56.
- Sn-Glycero-3-phospho-1-inositol + H2O -> Glycerol 3-phosphate + H+ + Myo-Inositol in the cytosol. Glycerophosphodiester phosphodiesterase (Glycerophosphoinositol) (EC 3.1.4.44), encoded by NODE_30_length_83708_cov_15_263443_56.
- 2-dodecanoyl-sn-glycerol 3-phosphate + H2O -> Dodecanoate (n-C12:0) + Glycerol 3-phosphate + 2 H+ in the cytosol. Lysophospholipase L2 (2-acylglycerophosphotidate, n-C12:0) (EC 3.1.1.5), no gene assigned.
- 2-tetradec-7-enoyl-sn-glycerol 3-phosphate + H2O -> Glycerol 3-phosphate + 2 H+ + Tetradecenoate (n-C14:1) in the cytosol. Lysophospholipase L2 (2-acylglycerophosphotidate, n-C14:1) (EC 3.1.1.5), no gene assigned.
- 2-hexadec-9-enoyl-sn-glycerol 3-phosphate + H2O -> Glycerol 3-phosphate + 2 H+ + Hexadecenoate (n-C16:1) in the cytosol. Lysophospholipase L2 (2-acylglycerophosphotidate, n-C16:1), no gene assigned.
- H2O + Phosphatidylglycerophosphate (didodecanoyl, n-C12:0) -> Phosphatidylglycerol (didodecanoyl, n-C12:0) + Phosphate in the periplasm. Phosphatidylglycerol phosphate phosphatase (periplasm, n-C14:0) (EC 3.1.3.27), no gene assigned.
- 2 Phosphatidylglycerol (didodecanoyl, n-C12:0) <-> Cardiolipin (tetradodecanoyl, n-C12:0) + Glycerol in the periplasm. Cardiolipin synthase (periplasmic, n-C12:0), encoded by NODE_1_length_358240_cov_15_196570_291 or NODE_376_length_603_cov_4_163498_1 or NODE_4_length_217381_cov_16_781408_14.
- Cardiolipin (tetradodecanoyl, n-C12:0) + H2O -> H+ + 1,2-didodecanoyl-sn-glycerol 3-phosphate + Phosphatidylglycerol (didodecanoyl, n-C12:0) in the periplasm. Cardiolipin hydrolase (periplasm, n-C12:0), no gene assigned.
- H2O + 1,2-didodecanoyl-sn-glycerol 3-phosphate -> 2-dodecanoyl-sn-glycerol 3-phosphate + Dodecanoate (n-C12:0) in the periplasm. Phospholipase A1 (phosphatidate, n-C12:0) (periplasm) (EC 3.1.1.32), encoded by NODE_7_length_170295_cov_15_512772_93.
- H2O + 1,2-didodecanoyl-sn-glycerol 3-phosphate -> 1-dodecanoyl-sn-glycerol 3-phosphate + Dodecanoate (n-C12:0) + H+ in the periplasm. Phospholipase A2 (phosphatidate, n-C12:0) (periplasm) (EC 3.1.1.4), encoded by NODE_7_length_170295_cov_15_512772_93.
- 1-dodecanoyl-sn-glycerol 3-phosphate + H2O -> Dodecanoate (n-C12:0) + Glycerol 3-phosphate + H+ in the periplasm. Lysophospholipase L1 (2-acylglycerophosphotidate, n-C12:0) (periplasm) (EC 3.1.1.5), encoded by NODE_7_length_170295_cov_15_512772_64.
- H2O + Phosphatidylglycerol (didodecanoyl, n-C12:0) -> 2-Acyl-sn-glycero-3-phosphoglycerol (n-C12:0) + Dodecanoate (n-C12:0) + H+ in the periplasm. Phospholipase A1 (phosphatidylglycerol, n-C12:0) (periplasm), encoded by NODE_7_length_170295_cov_15_512772_93.
- H2O + Phosphatidylglycerol (didodecanoyl, n-C12:0) -> 1-Acyl-sn-glycero-3-phosphoglycerol (n-C12:0) + Dodecanoate (n-C12:0) + H+ in the periplasm. Phospholipase A2 (phosphatidylglycerol, n-C12:0) (periplasm), encoded by NODE_7_length_170295_cov_15_512772_93.
- 1-Acyl-sn-glycero-3-phosphoglycerol (n-C12:0) + H2O -> Dodecanoate (n-C12:0) + Glycerophosphoglycerol + H+ in the periplasm. Lysophospholipase L1 (2-acylglycerophosphoglycerol, n-C12:0) (periplasm), encoded by NODE_7_length_170295_cov_15_512772_64.
- 2 Phosphatidylglycerol (ditetradecanoyl, n-C14:0) <-> Cardiolipin (tetratetradecanoyl, n-C14:0) + Glycerol in the periplasm. Cardiolipin synthase (periplasmic, n-C14:0), encoded by NODE_1_length_358240_cov_15_196570_291 or NODE_376_length_603_cov_4_163498_1 or NODE_4_length_217381_cov_16_781408_14.
- Cardiolipin (tetratetradecanoyl, n-C14:0) + H2O -> H+ + 1,2-ditetradecanoyl-sn-glycerol 3-phosphate + Phosphatidylglycerol (ditetradecanoyl, n-C14:0) in the periplasm. Cardiolipin hydrolase (periplasm, n-C14:0), no gene assigned.
- H2O + 1,2-ditetradecanoyl-sn-glycerol 3-phosphate -> 1,2-Diacyl-sn-glycerol (ditetradecanoyl, n-C14:0) + Phosphate in the periplasm. Phosphatidate phosphatase (periplasmic, n-C14:0), no gene assigned.
- H2O + Phosphatidylglycerol (ditetradecanoyl, n-C14:0) -> 2-Acyl-sn-glycero-3-phosphoglycerol (n-C14:0) + H+ + Tetradecanoate (n-C14:0) in the periplasm. Phospholipase A1 (phosphatidylglycerol, n-C14:0) (periplasm), encoded by NODE_7_length_170295_cov_15_512772_93.
- 2 Phosphatidylglycerol (ditetradec-7-enoyl, n-C14:1) <-> Cardiolipin (tetratetradec-7-enoyl, n-C14:1) + Glycerol in the periplasm. Cardiolipin synthase (periplasmic, n-C14:1), encoded by NODE_1_length_358240_cov_15_196570_291 or NODE_376_length_603_cov_4_163498_1 or NODE_4_length_217381_cov_16_781408_14.
- Cardiolipin (tetratetradec-7-enoyl, n-C14:1) + H2O -> H+ + 1,2-ditetradec-7-enoyl-sn-glycerol 3-phosphate + Phosphatidylglycerol (ditetradec-7-enoyl, n-C14:1) in the periplasm. Cardiolipin hydrolase (periplasm, n-C14:1), no gene assigned.
- H2O + 1,2-ditetradec-7-enoyl-sn-glycerol 3-phosphate -> 2-tetradec-7-enoyl-sn-glycerol 3-phosphate + Tetradecenoate (n-C14:1) in the periplasm. Phospholipase A1 (phosphatidate, n-C14:1) (periplasm) (EC 3.1.1.32), encoded by NODE_7_length_170295_cov_15_512772_93.
- H2O + 1,2-ditetradec-7-enoyl-sn-glycerol 3-phosphate -> 1-tetradec-7-enoyl-sn-glycerol 3-phosphate + H+ + Tetradecenoate (n-C14:1) in the periplasm. Phospholipase A2 (phosphatidate, n-C14:1) (periplasm) (EC 3.1.1.4), encoded by NODE_7_length_170295_cov_15_512772_93.
- 1-tetradec-7-enoyl-sn-glycerol 3-phosphate + H2O -> Glycerol 3-phosphate + H+ + Tetradecenoate (n-C14:1) in the periplasm. Lysophospholipase L1 (2-acylglycerophosphotidate, n-C14:1) (periplasm) (EC 3.1.1.5), encoded by NODE_7_length_170295_cov_15_512772_64.
- H2O + Phosphatidylglycerol (ditetradec-7-enoyl, n-C14:1) -> 2-Acyl-sn-glycero-3-phosphoglycerol (n-C14:1) + H+ + Tetradecenoate (n-C14:1) in the periplasm. Phospholipase A1 (phosphatidylglycerol, n-C14:1) (periplasm), encoded by NODE_7_length_170295_cov_15_512772_93.
- H2O + Phosphatidylglycerol (ditetradec-7-enoyl, n-C14:1) -> 1-Acyl-sn-glycero-3-phosphoglycerol (n-C14:1) + H+ + Tetradecenoate (n-C14:1) in the periplasm. Phospholipase A2 (phosphatidylglycerol, n-C14:1) (periplasm), encoded by NODE_7_length_170295_cov_15_512772_93.
- 1-Acyl-sn-glycero-3-phosphoglycerol (n-C14:1) + H2O -> Glycerophosphoglycerol + H+ + Tetradecenoate (n-C14:1) in the periplasm. Lysophospholipase L1 (2-acylglycerophosphoglycerol, n-C14:1) (periplasm), encoded by NODE_7_length_170295_cov_15_512772_64.
- 2 Phosphatidylglycerol (dihexadecanoyl, n-C16:0) <-> Cardiolipin (tetrahexadecanoyl, n-C16:0) + Glycerol in the periplasm. Cardiolipin synthase (periplasmic, n-C16:0), encoded by NODE_1_length_358240_cov_15_196570_291 or NODE_376_length_603_cov_4_163498_1 or NODE_4_length_217381_cov_16_781408_14.
- Cardiolipin (tetrahexadecanoyl, n-C16:0) + H2O -> H+ + 1,2-dihexadecanoyl-sn-glycerol 3-phosphate + Phosphatidylglycerol (dihexadecanoyl, n-C16:0) in the periplasm. Cardiolipin hydrolase (periplasm, n-C16:0), no gene assigned.
- H2O + 1,2-dihexadecanoyl-sn-glycerol 3-phosphate -> 1,2-Diacyl-sn-glycerol (dihexadecanoyl, n-C16:0) + Phosphate in the periplasm. Phosphatidate phosphatase (periplasmic, n-C16:0) (EC 3.1.3.4), no gene assigned.
- H2O + Phosphatidylglycerol (dihexadecanoyl, n-C16:0) -> 2-Acyl-sn-glycero-3-phosphoglycerol (n-C16:0) + H+ + Hexadecanoate (n-C16:0) in the periplasm. Phospholipase A1 (phosphatidylglycerol, n-C16:0) (periplasm), encoded by NODE_7_length_170295_cov_15_512772_93.
- 2 Phosphatidylglycerol (dihexadec-9-enoyl, n-C16:1) <-> Cardiolipin (tetrahexadec-9-enoyl, n-C16:1) + Glycerol in the periplasm. Cardiolipin synthase (periplasmic, n-C16:1), encoded by NODE_1_length_358240_cov_15_196570_291 or NODE_376_length_603_cov_4_163498_1 or NODE_4_length_217381_cov_16_781408_14.
- Cardiolipin (tetrahexadec-9-enoyl, n-C16:1) + H2O -> H+ + 1,2-dihexadec-9-enoyl-sn-glycerol 3-phosphate + Phosphatidylglycerol (dihexadec-9-enoyl, n-C16:1) in the periplasm. Cardiolipin hydrolase (periplasm, n-C16:1), no gene assigned.
- H2O + 1,2-dihexadec-9-enoyl-sn-glycerol 3-phosphate -> 2-hexadec-9-enoyl-sn-glycerol 3-phosphate + Hexadecenoate (n-C16:1) in the periplasm. Phospholipase A1 (phosphatidate, n-C16:1) (periplasm), encoded by NODE_7_length_170295_cov_15_512772_93.
- H2O + 1,2-dihexadec-9-enoyl-sn-glycerol 3-phosphate -> 1-hexadec-9-enoyl-sn-glycerol 3-phosphate + H+ + Hexadecenoate (n-C16:1) in the periplasm. Phospholipase A2 (phosphatidate, n-C16:1) (periplasm), encoded by NODE_7_length_170295_cov_15_512772_93.
- 1-hexadec-9-enoyl-sn-glycerol 3-phosphate + H2O -> Glycerol 3-phosphate + H+ + Hexadecenoate (n-C16:1) in the periplasm. Lysophospholipase L1 (2-acylglycerophosphotidate, n-C16:1) (periplasm), encoded by NODE_7_length_170295_cov_15_512772_64.
- H2O + Phosphatidylglycerol (dihexadec-9-enoyl, n-C16:1) -> 2-Acyl-sn-glycero-3-phosphoglycerol (n-C16:1) + H+ + Hexadecenoate (n-C16:1) in the periplasm. Phospholipase A1 (phosphatidylglycerol, n-C16:1) (periplasm), encoded by NODE_7_length_170295_cov_15_512772_93.
- H2O + Phosphatidylglycerol (dihexadec-9-enoyl, n-C16:1) -> 1-Acyl-sn-glycero-3-phosphoglycerol (n-C16:1) + H+ + Hexadecenoate (n-C16:1) in the periplasm. Phospholipase A2 (phosphatidylglycerol, n-C16:1) (periplasm), encoded by NODE_7_length_170295_cov_15_512772_93.
- 1-Acyl-sn-glycero-3-phosphoglycerol (n-C16:1) + H2O -> Glycerophosphoglycerol + H+ + Hexadecenoate (n-C16:1) in the periplasm. Lysophospholipase L1 (2-acylglycerophosphoglycerol, n-C16:1) (periplasm), encoded by NODE_7_length_170295_cov_15_512772_64.
- 2 Phosphatidylglycerol (dioctadecanoyl, n-C18:0) <-> Cardiolipin (tetraoctadecanoyl, n-C18:0) + Glycerol in the periplasm. Cardiolipin synthase (periplasmic, n-C18:0), encoded by NODE_1_length_358240_cov_15_196570_291 or NODE_376_length_603_cov_4_163498_1 or NODE_4_length_217381_cov_16_781408_14.
- Cardiolipin (tetraoctadecanoyl, n-C18:0) + H2O -> H+ + 1,2-dioctadecanoyl-sn-glycerol 3-phosphate + Phosphatidylglycerol (dioctadecanoyl, n-C18:0) in the periplasm. Cardiolipin hydrolase (periplasm, n-C18:0), no gene assigned.
- H2O + 1,2-dioctadecanoyl-sn-glycerol 3-phosphate -> 1,2-Diacyl-sn-glycerol (dioctadecanoyl, n-C18:0) + Phosphate in the periplasm. Phosphatidate phosphatase (periplasmic, n-C18:0), no gene assigned.
- H2O + Phosphatidylglycerol (dioctadecanoyl, n-C18:0) -> 2-Acyl-sn-glycero-3-phosphoglycerol (n-C18:0) + H+ + Octadecanoate (n-C18:0) in the periplasm. Phospholipase A1 (phosphatidylglycerol, n-C18:0) (periplasm), encoded by NODE_7_length_170295_cov_15_512772_93.
- 2 Phosphatidylglycerol (dioctadec-11-enoyl, n-C18:1) <-> Cardiolipin (tetraoctadec-11-enoyl, n-C18:1) + Glycerol in the periplasm. Cardiolipin synthase (periplasmic, n-C18:1), encoded by NODE_1_length_358240_cov_15_196570_291 or NODE_376_length_603_cov_4_163498_1 or NODE_4_length_217381_cov_16_781408_14.
- Cardiolipin (tetraoctadec-11-enoyl, n-C18:1) + H2O -> H+ + 1,2-dioctadec-11-enoyl-sn-glycerol 3-phosphate + Phosphatidylglycerol (dioctadec-11-enoyl, n-C18:1) in the periplasm. Cardiolipin hydrolase (periplasm, n-C18:1), no gene assigned.
- H2O + 1,2-dioctadec-11-enoyl-sn-glycerol 3-phosphate -> 1,2-Diacyl-sn-glycerol (dioctadec-11-enoyl, n-C18:1) + Phosphate in the periplasm. Phosphatidate phosphatase (periplasmic, n-C18:1), no gene assigned.
- H2O + Phosphatidylglycerol (dioctadec-11-enoyl, n-C18:1) -> 2-Acyl-sn-glycero-3-phosphoglycerol (n-C18:1) + H+ + Octadecenoate (n-C18:1) in the periplasm. Phospholipase A1 (phosphatidylglycerol, n-C18:1) (periplasm), encoded by NODE_7_length_170295_cov_15_512772_93.
- H2O + Phosphatidylglycerophosphate (ditetradecanoyl, n-C14:0) -> Phosphatidylglycerol (ditetradecanoyl, n-C14:0) + Phosphate in the periplasm. Phosphatidylglycerol phosphate phosphatase (periplasm, n-C14:0), no gene assigned.
- H2O + Phosphatidylglycerophosphate (ditetradec-7-enoyl, n-C14:1) -> Phosphatidylglycerol (ditetradec-7-enoyl, n-C14:1) + Phosphate in the periplasm. Phosphatidylglycerol phosphate phosphatase (periplasm, n-C14:1), no gene assigned.
- H2O + Phosphatidylglycerophosphate (dihexadecanoyl, n-C16:0) -> Phosphatidylglycerol (dihexadecanoyl, n-C16:0) + Phosphate in the periplasm. Phosphatidylglycerol phosphate phosphatase (periplasm, n-C16:0) (EC 3.1.3.27), no gene assigned.
- H2O + Phosphatidylglycerophosphate (dihexadec-9-enoyl, n-C16:1) -> Phosphatidylglycerol (dihexadec-9-enoyl, n-C16:1) + Phosphate in the periplasm. Phosphatidylglycerol phosphate phosphatase (periplasm, n-C16:1) (EC 3.1.3.27), no gene assigned.
- H2O + Phosphatidylglycerophosphate (dioctadecanoyl, n-C18:0) -> Phosphatidylglycerol (dioctadecanoyl, n-C18:0) + Phosphate in the periplasm. Phosphatidylglycerol phosphate phosphatase (periplasm, n-C18:0) (EC 3.1.3.27), no gene assigned.
- H2O + Phosphatidylglycerophosphate (dioctadec-11-enoyl, n-C18:1) -> Phosphatidylglycerol (dioctadec-11-enoyl, n-C18:1) + Phosphate in the periplasm. Phosphatidylglycerol phosphate phosphatase (periplasm, n-C18:1) (EC 3.1.3.27), no gene assigned.
- H2O + Phosphatidylethanolamine (didodecanoyl, n-C12:0) -> 2-Acyl-sn-glycero-3-phosphoethanolamine (n-C12:0) + Dodecanoate (n-C12:0) + H+ in the periplasm. Phospholipase A1 (phosphatidylethanolamine, n-C12:0) (periplasm), encoded by NODE_7_length_170295_cov_15_512772_93.
- H2O + Phosphatidylethanolamine (ditetradecanoyl, n-C14:0) -> 2-Acyl-sn-glycero-3-phosphoethanolamine (n-C14:0) + H+ + Tetradecanoate (n-C14:0) in the periplasm. Phospholipase A1 (phosphatidylethanolamine, n-C14:0) (periplasm), encoded by NODE_7_length_170295_cov_15_512772_93.
- H2O + Phosphatidylethanolamine (ditetradec-7-enoyl, n-C14:1) -> 2-Acyl-sn-glycero-3-phosphoethanolamine (n-C14:1) + H+ + Tetradecenoate (n-C14:1) in the periplasm. Phospholipase A1 (phosphatidylethanolamine, n-C14:1) (periplasm), encoded by NODE_7_length_170295_cov_15_512772_93.
- H2O + Phosphatidylethanolamine (dihexadecanoyl, n-C16:0) -> 2-Acyl-sn-glycero-3-phosphoethanolamine (n-C16:0) + H+ + Hexadecanoate (n-C16:0) in the periplasm. Phospholipase A1 (phosphatidylethanolamine, n-C16:0) (periplasm) (EC 3.1.1.32), encoded by NODE_7_length_170295_cov_15_512772_93.
- H2O + Phosphatidylethanolamine (dihexadec-9enoyl, n-C16:1) -> 2-Acyl-sn-glycero-3-phosphoethanolamine (n-C16:1) + H+ + Hexadecenoate (n-C16:1) in the periplasm. Phospholipase A1 (phosphatidylethanolamine, n-C16:1) (periplasm), encoded by NODE_7_length_170295_cov_15_512772_93.
- H2O + Phosphatidylethanolamine (dioctadecanoyl, n-C18:0) -> 2-Acyl-sn-glycero-3-phosphoethanolamine (n-C18:0) + H+ + Octadecanoate (n-C18:0) in the periplasm. Phospholipase A1 (phosphatidylethanolamine, n-C18:0) (periplasm) (EC 3.1.1.32), encoded by NODE_7_length_170295_cov_15_512772_93.
- H2O + Phosphatidylethanolamine (dioctadec-11-enoyl, n-C18:1) -> 2-Acyl-sn-glycero-3-phosphoethanolamine (n-C18:1) + H+ + Octadecenoate (n-C18:1) in the periplasm. Phospholipase A1 (phosphatidylethanolamine, n-C18:1) (periplasm), encoded by NODE_7_length_170295_cov_15_512772_93.
- H2O + Phosphatidylethanolamine (didodecanoyl, n-C12:0) -> 1-Acyl-sn-glycero-3-phosphoethanolamine (n-C12:0) + Dodecanoate (n-C12:0) + H+ in the periplasm. Phospholipase A2 (phosphatidylethanolamine, n-C12:0) (periplasm), encoded by NODE_7_length_170295_cov_15_512772_93.
- 1-Acyl-sn-glycero-3-phosphoethanolamine (n-C12:0) + H2O -> Dodecanoate (n-C12:0) + Sn-Glycero-3-phosphoethanolamine + H+ in the periplasm. Lysophospholipase L1 (2-acylglycerophosphoethanolamine, n-C12:0) (periplasm), encoded by NODE_7_length_170295_cov_15_512772_64.
- H2O + Phosphatidylethanolamine (ditetradec-7-enoyl, n-C14:1) -> 1-Acyl-sn-glycero-3-phosphoethanolamine (n-C14:1) + H+ + Tetradecenoate (n-C14:1) in the periplasm. Phospholipase A2 (phosphatidylethanolamine, n-C14:1) (periplasm), encoded by NODE_7_length_170295_cov_15_512772_93.
- 1-Acyl-sn-glycero-3-phosphoethanolamine (n-C14:1) + H2O -> Sn-Glycero-3-phosphoethanolamine + H+ + Tetradecenoate (n-C14:1) in the periplasm. Lysophospholipase L1 (2-acylglycerophosphoethanolamine, n-C14:1) (periplasm), encoded by NODE_7_length_170295_cov_15_512772_64.
- H2O + Phosphatidylethanolamine (dihexadec-9enoyl, n-C16:1) -> 1-Acyl-sn-glycero-3-phosphoethanolamine (n-C16:1) + H+ + Hexadecenoate (n-C16:1) in the periplasm. Phospholipase A2 (phosphatidylethanolamine, n-C16:1) (periplasm), encoded by NODE_7_length_170295_cov_15_512772_93.
- 1-Acyl-sn-glycero-3-phosphoethanolamine (n-C16:1) + H2O -> Sn-Glycero-3-phosphoethanolamine + H+ + Hexadecenoate (n-C16:1) in the periplasm. Lysophospholipase L1 (2-acylglycerophosphoethanolamine, n-C16:1) (periplasm), encoded by NODE_7_length_170295_cov_15_512772_64.
- 5 H+ + 3 NADH + Sulfite -> 3 H2O + Hydrogen sulfide + 3 NAD+ in the cytosol. Sulfite reductase, no gene assigned.